Transport, Outer Membrane in an organism or community that the file does not name
Subsystem of B_fragilis_HM_714 (behzadk/ParaGEM), a genome-scale metabolic model of an organism or community that the file does not name. It holds 19 reactions and 9 genes.
The model file names no subsystems; reactions are grouped by the subsystem or pathway that their identifiers have in BiGG, VMH, KEGG or MetaCyc, so a group may be only a fragment of its pathway.

1. 1,4-alpha-D-glucan transport via diffusion (extracellular to periplasm) irreversible (14GLUCANtexi), EC 2.4.1.161
   1,4-alpha-D-glucan [extracellular space] => 1,4-alpha-D-glucan [periplasm]

2. 3-methylbutanoic acid transport via diffusion (extracellular to periplasm) (3MBtex)
   3-Methylbutanoic acid [extracellular space] <=> 3-Methylbutanoic acid [periplasm]
   Genes: EIY96000_1 or EIZ00675_1

3. 4-Hydroxybenzoate transport (extracellular) (4HBZtex)
   4-Hydroxybenzoate [extracellular space] <=> 4-Hydroxybenzoate [periplasm]
   Genes: EIY96000_1 or EIZ00675_1

4. Arsenate transporter (extracellular to periplasm) (ASO4tex)
   Arsenate [extracellular space] <=> Arsenate [periplasm]
   Genes: EIY96000_1 or EIZ00675_1

5. Deoxyadenosine transport via diffusion (extracellular to periplasm) (DADNtex)
   Deoxyadenosine [extracellular space] <=> Deoxyadenosine [periplasm]

6. Deoxycytidine transport via diffusion (extracellular to periplasm) (DCYTtex)
   Deoxycytidine [extracellular space] <=> Deoxycytidine [periplasm]

7. Fatty acid (dodecanoate) transport via facilitated irreversible diffusion (extracellular to periplasm) (DDCAtexi)
   Dodecanoate (n-C12:0) [extracellular space] => Dodecanoate (n-C12:0) [periplasm]

8. Deoxyuridine transport via diffusion (extracellular to periplasm) (DURItex)
   Deoxyuridine [extracellular space] <=> Deoxyuridine [periplasm]

9. Fe-enterobactin transport via ton system (extracellular) (FEENTERtonex)
   Fe-enterobactin [extracellular space] + H+ [periplasm] => H+ [cytosol] + Fe-enterobactin [periplasm]

10. Guanine transport via diffusion (extracellular to periplasm) (GUAtex)
   Guanine [extracellular space] <=> Guanine [periplasm]
   Genes: EIY96000_1 or EIZ00675_1

11. 4-hydroxyphenylacetate transport via diffusion (extracellular to periplasm) (HPAtex)
   4-Hydroxyphenylacetate [extracellular space] <=> 4-Hydroxyphenylacetate [periplasm]
   Genes: EIY94424_1

12. Inosine transport via diffusion (extracellular to periplasm) (INStex)
   Inosine [extracellular space] <=> Inosine [periplasm]

13. Salmochelin S4 Fe III transport via ton system extracellular (SALCHS4FEtonex)
   H+ [periplasm] + Salmochelin-S4-Fe-III [extracellular space] => H+ [cytosol] + Salmochelin-S4-Fe-III [periplasm]

14. Toluene  outer membrane porin transport (TOLtex)
   Toluene [extracellular space] <=> Toluene [periplasm]
   Genes: EIY96000_1 or EIZ00675_1

15. Uridine transport via diffusion (extracellular to periplasm) (URItex)
   Uridine [extracellular space] <=> Uridine [periplasm]

16. Novobiocin transport via diffusion (extracellular to periplasm) (NOVBCNtex)
   Novobiocin [extracellular space] <=> Novobiocin [periplasm]
   Genes: none (spontaneous)

17. Novobiocin transport via TolC system (NOVBCNtpp)
   H+ [periplasm] + Novobiocin [periplasm] => H+ [cytosol] + Novobiocin [extracellular space]
   Genes: (EIY94965_1 and EIY97347_1 and EIY98851_1) or (EIY97347_1 and EIY97348_1 and EIY98851_1) or (EIY97347_1 and EIY97348_1 and EIZ01580_1) or (EIY97348_1 and EIY98851_1 and EIZ01217_1)

18. Rifampin transport via diffusion (extracellular to periplasm) (RFAMPtex)
   Rifampin [extracellular space] <=> Rifampin [periplasm]
   Genes: none (spontaneous)

19. Rifampin transport via TolC system (RFAMPtpp)
   H+ [periplasm] + Rifampin [periplasm] => H+ [cytosol] + Rifampin [extracellular space]
   Genes: (EIY94965_1 and EIY97347_1 and EIY98851_1) or (EIY97347_1 and EIY97348_1 and EIY98851_1) or (EIY97347_1 and EIY97348_1 and EIZ01580_1) or (EIY97348_1 and EIY98851_1 and EIZ01217_1)

Genes: EIY96000_1, EIZ00675_1, EIY94424_1, EIY94965_1, EIY97347_1, EIY98851_1, EIY97348_1, EIZ01580_1, EIZ01217_1